filtered-Reactions.tbl (DriesClose/Validation-PaRMMoSaHN): D-sorbitol degradation I
Organism: an organism or community that the file does not name
3 reactions and 1 gene.

1. ATP:D-fructose 6-phosphotransferase, EC 2.7.1.4
   ATP + D-Fructose => H+ + ADP + D-fructose-6-phosphate  (cytosol)
   Genes: KMAKEL_18120

2. ATP:D-fructose 6-phosphotransferase, EC 2.7.1.4
   ATP + D-Fructose => H+ + ADP + 6-O-phosphonato-beta-D-fructofuranose  (cytosol)
   Genes: KMAKEL_18120

3. ATP:D-fructose 6-phosphotransferase, EC 2.7.1.4
   ATP + FRUCTOSE => H+ + ADP + 6-O-phosphonato-beta-D-fructofuranose  (cytosol)
   Genes: KMAKEL_18120